Organism: Mus musculus
Category: Metabolite Pathway / Metabolic
Propagated by homology from SMP0017014

Reactions and transport
1. NADH + Dihydroxyacetone phosphate + Hydrogen Ion => NAD + Glycerol 3-phosphate; catalysed by Glycerol-3-phosphate dehydrogenase [NAD(+)], cytoplasmic (Gpd1)
2. Pentadecanoyl-CoA + Glycerol 3-phosphate => Coenzyme A + LPA(15:0/0:0); catalysed by Glycerol-3-phosphate acyltransferase 1, mitochondrial (Gpam)
3. Transport: LPA(15:0/0:0) [Mitochondrial Outer Membrane] => LPA(15:0/0:0) [Endoplasmic Reticulum Membrane]
4. Stearoyl-CoA + LPA(15:0/0:0) => Coenzyme A + PA(15:0/18:0); catalysed by 1-acyl-sn-glycerol-3-phosphate acyltransferase beta (Agpat2)
5. PA(15:0/18:0) + Water => DG(15:0/18:0/0:0) + Phosphate; catalysed by Phosphatidate phosphatase LPIN1 (Lpin1)
6. DG(15:0/18:0/0:0) + gamma-Linolenoyl-CoA => Coenzyme A + TG(15:0/18:0/18:3(6Z,9Z,12Z)); catalysed by Diacylglycerol O-acyltransferase 1 (Dgat1)

Linked pathways
Glycolysis via Dihydroxyacetone phosphate

Proteins
Diacylglycerol O-acyltransferase 1 (Dgat1, Q9Z2A7); Glycerol-3-phosphate acyltransferase 1, mitochondrial (Gpam, Q61586); Phosphatidate phosphatase LPIN1 (Lpin1, Q91ZP3); 1-acyl-sn-glycerol-3-phosphate acyltransferase beta (Agpat2, Q8K3K7); Glycerol-3-phosphate dehydrogenase [NAD(+)], cytoplasmic (Gpd1, P13707)

Metabolites
Coenzyme A; DG(15:0/18:0/0:0); Dihydroxyacetone phosphate; Glycerol 3-phosphate; Hydrogen Ion; LPA(15:0/0:0); NAD; NADH; PA(15:0/18:0); Pentadecanoyl-CoA; Phosphate; Stearoyl-CoA; TG(15:0/18:0/18:3(6Z,9Z,12Z)); Water; gamma-Linolenoyl-CoA

Description
A triglyceride (TG, triacylglycerol, TAG, or triacylglyceride) is an ester derived from glycerol and three fatty acids. Triglycerides are the main constituents of body fat in humans and other animals, as well as vegetable fat. They are also present in the blood to enable the bidirectional transference of adipose fat and blood glucose from the liver, and are a major component of human skin oils (Wikipedia). De novo biosynthesis of triglycerides is also known as the phosphatidic acid pathway, and it is mainly associated with the liver and adipose tissue. All membrane-localized enzymes are coloured dark green in the image. First, dihydroxyacetone phosphate (or glycerone phosphate) from glycolysis is used by the cytosolic enzyme glycerol-3-phosphate dehydrogenase [NAD(+)] to synthesize sn-glycerol 3-phosphate. Second, the mitochondrial outer membrane enzyme glycerol-3-phosphate acyltransferase esterifies an acyl-group to the sn-1 position of sn-glycerol 3-phosphate to form 1-acyl-sn-glycerol 3-phosphate (lysophosphatidic acid or LPA). The next three steps are localized to the endoplasmic reticulum membrane. The enzyme 1-acyl-sn-glycerol-3-phosphate acyltransferase converts LPA into phosphatidic acid (1,2-diacyl-sn-glycerol 3-phosphate) by esterifying an acyl-group to the sn-2 position of the glycerol backbone. Next, magnesium-dependent phosphatidate phosphatase catalyzes the conversion of phosphatidic acid into diacylglycerol. Last, the enzyme diacylglycerol O-acyltransferase synthesizes triacylglycerol from diacylglycerol and a fatty acyl-CoA.

References
PMID 8944226, PMID 3027100, PMID 3755721, PMID 3015943, PMID 11792863, PMID 11138012, PMID 16141072

Pathway: De Novo Triacylglycerol Biosynthesis TG(15:0/18:0/18:3(6Z,9Z,12Z)) (SMP0064826, PW065836)